Reactions with no subsystem in Limosilactobacillus reuteri
Subsystem of 1598.864 (emmamglass/ProbioticsAndWomensHealth), a genome-scale metabolic model of Limosilactobacillus reuteri. It holds 96 reactions and 112 genes.
Identifiers like lre:Lreu_1411 are KEGG genes, often of other species, which seem to stand in for this genome's matching genes.

reaction | equation | compartment | EC | gene rule | PMID
rxn34789_c: glutathione-disulfide reductase | NADH + H+ + Oxidized glutathione <=> NAD + 2 GSH | cytosol | 1.8.1.7 | lre:Lreu_1411 or llm:llmg_2331 | -
rxn06485_c: tRNA-guanine:queuine tRNA-ribosyltransferase | Base Q + tRNA guanine <=> tRNA queuine + Guanine | cytosol | 2.4.2.29 | lre:Lreu_0529 | -
rxn32425_c: Cyanoglycoside glucohydrolase | Cyanoglycoside + H2O <=> Cyanohydrin + D-Glucose | cytosol | 3.2.1.21 | noa:BKM31_32915 or now:GBF35_11770 | -
rxn29965_c: B-Galactosidase | Galactose + D-Glucose => LACT + H2O | cytosol | 3.2.1.108, 3.2.1.23 | lre:Lreu_0289 or lrs:PX52LOC_03356 or lre:Lreu_0288 or fmg:HYN48_03960 | -
rxn15833_c: 2-dehydro-L-idonate:NADP+ 5-oxidoreductase | 2-Dehydro-D-galactonate + NADP <=> 2,5-diketo-D-gluconate + NADPH + H+ | cytosol | 1.1.1.274 | smal:SMALA_0950 or thd:BHV28_04110 or thw:BMG03_07915 or lrt:LRI_0118 or lre:Lreu_1898 or yef:FORC2_0602 or rpla:A4Z71_01760 or apak:AP3564_14535 | -
rxn02875_c: N-Acetylmuramoyl-Ala amidohydrolase | N-Acetylmuramoyl-Ala + H2O <=> N-Acetyl-D-muramoate + L-Alanine | cytosol | 3.5.1.28 | lre:Lreu_1094 or lho:LOOC260_110020 or lre:Lreu_1403 or cdj:BFC22_03470 or stn:STND_1949 or micg:GJV80_20440 or dpm:FNV33_04275 or stc:str2006 or ssah:HSISS4_00855 or roc:HF520_02550 or cno:NT01CX_2157 or wei:EQG49_03025 or lre:Lreu_0859 or stra:ATM98_06435 or bca:BCE_3795 or ssr:SALIVB_1124 | -
protein_rxn: Protein biosynthesis | 0.5 L-Isoleucine + 0.5 L-Leucine + 0.5 L-Threonine + 0.5 L-Alanine + 0.25 L-Arginine + 0.5 L-Asparagine + 0.5 L-Aspartate + 0.05 L-Cysteine + 0.25 L-Glutamine + 0.5 L-Glutamate + 0.5 Glycine + 0.05 L-Histidine + 0.5 L-Lysine + 0.25 L-Methionine + 0.5 L-Phenylalanine + 0.25 L-Proline + 0.5 L-Serine + 0.05 L-Tryptophan + 0.25 L-Tyrosine + 0.5 L-Valine + H2O + 20 ATP => Protein biosynthesis + 20 ADP + 20 Phosphate | cytosol | - | - | -
biomass_GmPos: Biomass Reaction | 0.4 Protein biosynthesis + 0.15 RNA transcription + 0.05 DNA replication + 0.05 Lipid + 0.2 Cell Wall polymer + 0.2 Cofactor Pool + 20 H2O + 20 ATP => Biomass + 20 ADP + 20 Phosphate | cytosol | - | - | -
rxn34191_c: Acylphosphatase | 1,3-Bisphospho-D-glycerate + H2O => Phosphate + H+ + 3-Phosphoglycerate | cytosol | 3.6.1.7 | lre:Lreu_1222 | -
rxn03372_c: ATP:adenylylsulfate 3'-phosphotransferase | Adenylylselenate + ATP <=> 3'-Phosphoadenylylselenate + ADP + H+ | cytosol | 2.7.1.25 | rpe:RPE_1761 or hhl:Halha_2370 or ali:AZOLI_0769 or cad:Curi_c25190 or bja:bll1475 or bcee:V568_102001 | -
rxn26310_c: Pled | 2 GTP <=> cdiGMP + 2 PPi + 2 H+ | cytosol | 2.7.7.65 | kst:KSMBR1_1896 or spdr:G6053_08990 or sgoe:A8O29_007560 or des:DSOUD_1479 or cbol:CGC65_22630 or gba:J421_2715 | -
rxn15882_c: ATP:N-acetyl-D-glucosamine 1-phosphotransferase | N-Acetyl-beta-D-glucosamine + ATP <=> 2-acetamido-2-deoxy-1-O-phosphonato-alpha-D-glucopyranose + ADP + H+ | cytosol | 2.7.1.162 | mro:MROS_1678 or cgrn:4412665_01849 | -
rxn08521_c: Reduced-Riboflavin:Nad+ Oxidoreductase | Riboflavin + NADH + 2 H+ <=> Reduced riboflavin + NAD | cytosol | 1.5.1.30, 1.5.1.41 | lamy:B1745_06620 or ljf:FI9785_1676 | -
rxn08458_c: Fadh2:Nad+ Oxidoreductase | FAD + NADH + H+ <=> FADH2 + NAD | cytosol | 1.5.1.37 | lamy:B1745_06620 or ljf:FI9785_1676 | -
rxn34626_c: (S)-2-Acetolactate pyruvate-lyase (carboxylating) | 2-Hydroxyethyl-ThPP + Pyruvate <=> TPP + (2S)-2-hydroxy-2-methyl-3-oxobutanoate | cytosol | 2.2.1.6 | lre:Lreu_0132 | -
rxn31792_c: (S)-2-Aceto-2-hydroxybutanoate pyruvate-lyase (carboxylating) | 2-Oxobutyrate + 2-Hydroxyethyl-ThPP <=> 2-Aceto-2-hydroxybutanoate + TPP | cytosol | 2.2.1.6 | lre:Lreu_0132 | -
rxn33391_c: 2-Acetolactate pyruvate-lyase (carboxylating) | Pyruvate + 2-Hydroxyethyl-ThPP <=> TPP + ALCTT | cytosol | 2.2.1.6 | lre:Lreu_0132 | -
rxn33937_c: Lumped Isoleucine Synthesis | NADPH + H+ + 2-Aceto-2-hydroxybutanoate <=> H2O + NADP + 3MOP | cytosol | 1.1.1.86, 4.2.1.9 | - | -
rxn32810_c: 3'(2'),5'-BISPHOSPHATE-NUCLEOTIDASE-RXN | H2O + Adenosine 3-5-bisphosphate => Phosphate + AMP | cytosol | 3.1.3.7 | kst:KSMBR1_2007 or lre:Lreu_0531 or tmp:F9Y86_03020 or roc:HF520_08895 or dal:Dalk_2742 | -
rxn16485_c: UDP-glucose:ditrans,octacis-undecaprenyl-phosphate glucose phosphotransferase | (2Z,6Z,10Z,14Z,18Z,22Z,26Z,30Z,34E,38E)-3,7,11,15,19,23,27,31,35,39,43-undecamethyltetratetraconta-2,6,10,14,18,22,26,30,34,38,42-undecaen-1-yl phosphate + UDP-glucose <=> alpha-D-Glucopyranosyl-diphospho-ditrans,octacis-undecaprenol + UMP | cytosol | 2.7.8.31 | bvu:BVU_2406 | -
rxn16520_c: UDP-N-acetyl-D-glucosamine:protein-O-beta-N-acetyl-D-glucosaminyl transferase | [Protein]-L-serine + UDP-N-acetylglucosamine <=> [Protein]-3-O-(N-acetyl-D-glucosaminyl)-L-serine + UDP | cytosol | 2.4.1.255 | aeu:ACEE_03710 | -
rxn03272_c: 4-Carboxy-4-hydroxy-2-oxoadipate hydro-lyase | 4-Carboxy-4-hydroxy-2-oxoadipate <=> 4-Carboxy-2-oxo-3-hexenedioate + H2O | cytosol | 4.2.1.80 | lre:Lreu_1904 or ebw:BWG_0239 | -
rxn37889_c: 1.3.1.10-RXN | Acyl-[acyl-carrier protein] + NADP <=> trans-2,3-Dehydroacyl-[acyl-carrier protein] + NADPH + H+ | cytosol | 1.3.1.10, 1.3.1.104, 1.3.1.39 | lre:Lreu_0981 | -
rxn06429_c: NADH:(quinone-acceptor) oxidoreductase | Vitamin K + NADH + H+ <=> Reduced Vitamin K + NAD | cytosol | 1.6.5.2 | lkl:DKL58_02800 or pxl:BS614_17160 or lhr:R0052_06525 or lre:Lreu_0182 or lgl:AO203_08005 or sbh:SBI_09567 | -
rxn38078_c: Dihydrolipoamide Dehydrogenase | Dihydrolipoamide + NAD <=> Lipoamide + NADH + H+ | cytosol | 1.8.1.4 | lre:Lreu_0634 | -
rxn38276_c: PYRUVATEDECARB-RXN | Pyruvate + H+ + Lipoamide => S-Acetyldihydrolipoamide + CO2 | cytosol | 1.2.4.1 | lre:Lreu_0632 or lre:Lreu_0631 | -
rxn30541_c: 3-Methyl-2-Oxobutanoate:Lipoamide Oxidoreductase(Decarboxylating And Acceptor-2-Methylpropanoylating) | 3-Methyl-2-oxobutanoate + H+ + Lipoamide => S-(2-Methylpropionyl)-dihydrolipoamide + CO2 | cytosol | 1.2.4.4 | rjg:CCGE525_15585 | -
rxn31250_c: 2-oxoisovalerate dehydrogenase, putative / 3-methyl-2-oxobutanoate dehydrogenase, putative / branched-chain alpha-keto acid dehydrogenase E1 alpha subunit, putative | 2-Oxo-3-methylvalerate + H+ + Lipoamide <=> S-(2-Methylbutanoyl)-dihydrolipoamide + CO2 | cytosol | 1.2.4.4 | rjg:CCGE525_15585 | -
rxn04051_c: precorrin-6Y C5,15-methyltransferase (decarboxylating) | Cobalt-precorrin 6B + 2 S-Adenosyl-L-methionine <=> Cobalt-precorrin 8 + CO2 + 2 S-Adenosyl-homocysteine + H+ | cytosol | 2.1.1.132 | lre:Lreu_1717 or lre:Lreu_1718 or lcy:LC20004_04140 or mjh:JH146_1437 | -
rxn33241_c: O3-Acetyl-L-serine acetate-lyase (adding hydrogen sulfide) | H2S2O3 + O-Acetyl-L-serine + trdrd <=> Acetate + H+ + Sulfite + L-Cysteine + trdox | cytosol | 2.5.1.47, 2.5.1.49 | pfla:Pflav_073950 or lre:Lreu_1553 or lre:Lreu_1792 | -
rxn16317_c: acetate:[acyl-carrier-protein] ligase (AMP-forming) | ATP + Acetate + ACP <=> PPi + AMP + H+ + Acetyl-ACP | cytosol | 6.2.1.35 | - | -
rxn31408_c: Hydrogen Sulfide Nadp Oxidoreductase | H2S + 3 H2O + NADP <=> Sulfite + NADPH + 5 H+ | cytosol | - | paut:Pdca_51940 or slg:SLGD_00356 or rpc:RPC_0660 or pphe:PP2015_3668 | -
rxn16221_c: CTP:tRNA cytidylyltransferase | tRNA with a 3' cytidine + CTP <=> tRNA with a 3' CC + PPi + H+ | cytosol | 2.7.7.72 | ttk:TST_0680 or tye:THEYE_A1552 or lre:Lreu_0767 | -
rxn16223_c: ATP:tRNA adenylyltransferase | tRNA with a 3' CC + ATP <=> tRNA with a 3' CCA end + PPi + H+ | cytosol | 2.7.7.72 | ttk:TST_0680 or tye:THEYE_A1552 or lre:Lreu_0767 | -
rxn33497_c: Fructokinase | ATP + D-Fructose <=> D-fructose-6-phosphate + ADP + H+ | cytosol | 2.7.1.1, 2.7.1.4 | lrt:LRI_1061 | -
rxn06522_c: Monocarboxylic acid amide amidohydrolase | Monocarboxylic acid amide + H2O <=> NH3 + Carboxylic acid | cytosol | 3.5.1.4 | lre:Lreu_0866 or lagg:B0E33_10030 or vei:Veis_0353 | -
rxn03282_c: rxn03282 | 5beta-Cholestane-3alpha,7alpha,26-triol + NAD <=> 3alpha,7alpha-Dihydroxy-5beta-cholestan-26-al + NADH + H+ | cytosol | 1.1.1.1 | lre:Lreu_1589 or btt:HD73_3744 | -
rxn11663_c: 4-(phosphonooxy)threonine:NAD oxidoreductase | NAD + 4-(Phosphonooxy)-threonine => NADH + CO2 + 3-Amino-2-oxopropyl phosphate | cytosol | 1.1.1.262 | rhj:HZY79_12550 | -
rxn35355_c: Glucose 6-Phosphate Dehydrogenase (G6P-A) | NADP + 6-O-phosphonato-alpha-D-glucopyranose <=> NADPH + H+ + 6-phospho-D-glucono-1-5-lactone | cytosol | 1.1.1.49 | lre:Lreu_1765 | -
rxn21936_c: Os03g0599800 protein | UDP-L-arabinofuranose <=> UDP-L-arabinose | cytosol | 5.4.99.30 | lre:Lreu_1374 | -
rxn03264_c: Atp:L-Selenomethione S-Adenosyltransferase | H2O + ATP + Selenomethionine <=> Se-Adenosylselenomethionine + Phosphate + PPi + H+ | cytosol | 2.5.1.6 | lre:Lreu_1296 | -
rxn03094_c: Glycodeoxycholate amidohydrolase | Glycodeoxycholate + H2O <=> Deoxycholate + Glycine | cytosol | 3.5.1.24 | lre:Lreu_0730 | -
rxn03095_c: Taurodeoxycholate amidohydrolase | Taurodeoxycholate + H2O <=> Taurine + Deoxycholate | cytosol | 3.5.1.24 | lre:Lreu_0730 | -
rxn31476_c: R05617_c | 14 Farnesylfarnesylgeraniol + 37 1-4-Dihydroxy-2-naphthoate <=> 27 CO2 + 14 PPi + 135 H+ + 47 2dmmq7 | cytosol | - | lre:Lreu_1083 | -
rxn32605_c: dTDPglucose 4-epimerase | dTDPglucose <=> dTDP-galactose | cytosol | 5.1.3.2 | lre:Lreu_0339 | -
rxn06869_c: Udp-Glucose:1,2-Diacyl-3-O-(Alpha-D-Glucopyranosyl)-Sn-Glycerol (1->2) Glucosyltransferase | 1,2-Diacyl-3-O-(alpha-D-glucopyranosyl)-sn-glycerol + UDP-glucose <=> Glcalpha1->2Glcalpha1->3acyl2Gro + UDP | cytosol | 2.4.1.208 | csh:Closa_1450 | -
rxn34775_c: Melibiose Galactohydrolase (Glc-A) | H2O + Melibiose <=> Galactose + ALPHA-D-GLUCOSE | cytosol | - | lre:Lreu_0910 | -
rxn14132_c: [enzyme]-S-sulfanylcysteine:tRNA-uridine sulfurtransferase(ATP-hydrolysing) | tRNA uridine + C15812 + ATP <=> tRNA containing s2U + C15811 + PPi + AMP | cytosol | 2.8.1.4 | lre:Lreu_0605 or cbut:ATN24_03695 | -
rxn01684_c: Purine-Nucleoside:Phosphate Ribosyltransferase | Purine + Ribose 1-phosphate => Nebularine + Phosphate | cytosol | 2.4.2.1 | lre:Lreu_0114 | -
rxn31383_c: L Glutamate Ferredoxin Oxidoreductase Transaminating | 10 2-Oxoglutarate + 10 L-Glutamine + 20 H+ + 7 Reducedferredoxin <=> 20 L-Glutamate + 7 Oxidizedferredoxin | cytosol | - | - | -
rxn08200_c: CDP-Diacylglycerol pyrophostatase (n-C14:0) | CDP-1,2-ditetradecanoylglycerol + H2O <=> 1,2-ditetradecanoyl-sn-glycerol 3-phosphate + CMP + H+ | cytosol | 3.6.1.26 | - | -
rxn08295_c: diacylglycerol kinase (n-C14:0) | ATP + 1,2-Diacyl-sn-glycerol ditetradecanoyl <=> ADP + 1,2-ditetradecanoyl-sn-glycerol 3-phosphate | cytosol | 2.7.1.107 | - | -
rxn08084_c: 1-tetradecanoyl-sn-glycerol 3-phosphate O-acyltransferase (n-C14:0) | 1-tetradecanoyl-sn-glycerol 3-phosphate + H+ + Myristoyl-ACP <=> 1,2-ditetradecanoyl-sn-glycerol 3-phosphate + ACP | cytosol | 2.3.1.51 | - | -
rxn08547_c: glycerol-3-phosphate acyltransferase (C14:0) | Glycerol-3-phosphate + Myristoyl-ACP <=> ACP + 1-tetradecanoyl-sn-glycerol 3-phosphate | cytosol | 2.3.1.15 | - | -
rxn41785_c | 2 Oxidized-ferredoxins + NAD + 2 Formate <=> 2 Reduced-ferredoxins + NADH + 2 CO2 + H+ | cytosol | 1.17.1.11 | - | -
rna_rxn: RNA transcription | 0.5 CTP + 0.5 UTP + 2 ATP + 0.5 GTP + H2O => RNA transcription + 2 ADP + 2 Phosphate + PPi | cytosol | - | - | -
teichoicacid_rxn: Teichoic acid biosynthesis | CDPglycerol + N-Acetyl-beta-D-mannosaminyl-1,4-N-acetyl-D- glucosaminyldiphosphoundecaprenol => Teichoic acid + CMP | cytosol | - | - | -
GmPos_cellwall: Gram positive cell wall biosynthesis | 0.05 Teichoic acid + 1.5 generic peptidoglycan (mass) => Cell Wall polymer | cytosol | - | - | -
rxn34879_c: diacylglycerol kinase (n-C16:0) | 1,2-Diacyl-sn-glycerol dihexadecanoyl + ATP <=> 1,2-dihexadecanoyl-sn-glycerol 3-phosphate + ADP | cytosol | 2.7.1.107 | - | -
rxn08202_c: CDP-Diacylglycerol pyrophostatase (n-C16:0) | CDP-1,2-dihexadecanoylglycerol + H2O <=> CMP + H+ + 1,2-dihexadecanoyl-sn-glycerol 3-phosphate | cytosol | 3.6.1.26 | - | -
rxn09126_c: Phospholipase A1 (phosphatidate, n-C16:0) (periplasm) | H2O + 1,2-dihexadecanoyl-sn-glycerol 3-phosphate <=> H+ + Palmitate + 2-hexadecanoyl-sn-glycerol 3-phosphate | cytosol | 3.1.1.32 | - | -
rxn08820_c: Lysophospholipase L2 (2-acylglycerophosphotidate, n-C16:0) | 2-hexadecanoyl-sn-glycerol 3-phosphate + H2O <=> Palmitate + 2 H+ + Glycerol-3-phosphate | cytosol | 3.1.1.5 | - | -
rxn09111_c: Phosphatidylglycerol synthase (n-C16:0) | CDP-1,2-dihexadecanoylglycerol + Glycerol-3-phosphate <=> Phosphatidylglycerophosphate dihexadecanoyl + CMP | cytosol | 2.7.8.5 | - | -
lipid_rxn: Lipid composition | 0.005 Phosphatidylglycerophosphate ditetradecanoyl + 0.005 Phosphatidylglycerophosphate dihexadecanoyl + 0.005 Phosphatidylglycerol dioctadecanoyl + 0.005 Diglucosyl-1,2 dipalmitoylglycerol + 0.005 Diglucosyl-1,2 dimyristoylglycerol + 0.005 Monoglucosyl-1,2 dipalmitoylglycerol + 0.005 Monoglucosyl-1,2 dimyristoylglycerol => Lipid | cytosol | - | - | -
rxn09109_c: Phosphatidylglycerol synthase (n-C14:0) | Glycerol-3-phosphate + CDP-1,2-ditetradecanoylglycerol <=> Phosphatidylglycerophosphate ditetradecanoyl + CMP | cytosol | 2.7.8.5 | - | -
rxn08801_c: Lysophospholipase L1 (2-acylglycerophosphotidate, n-C18:0) (periplasm) | 1-octadecanoyl-sn-glycerol 3-phosphate + H2O <=> H+ + Glycerol-3-phosphate + ocdca | cytosol | 3.1.1.5 | - | -
rxn09149_c: Phospholipase A2 (phosphatidate, n-C18:0) (periplasm) | H2O + 1,2-dioctadecanoyl-sn-glycerol 3-phosphate <=> 2 H+ + ocdca + 1-octadecanoyl-sn-glycerol 3-phosphate | cytosol | 3.1.1.4 | - | -
peptidoglycan_rxn: Peptidoglycan synthesis | Undecaprenyl-diphospho-N-acetylmuramoyl-(N-acetylglucosamine)-L-alanyl-gamma-D-glutamyl-L-lysyl-D-alanyl-D-alanine + Undecaprenyl-diphospho-N-acetylmuramoyl--N-acetylglucosamine-L-ala-D-glu-meso-2-6-diaminopimeloyl-D-ala-D-ala + 4 ATP + H2O => generic peptidoglycan (mass) + Bactoprenyl diphosphate + 0.5 D-Alanine + 4 ADP + 4 Phosphate | cytosol | - | - | -
rxn10280_c: palmitoyl-UDP-glucosyltransferase (monoglucosyl) | UDP-glucose + 1,2-Diacyl-sn-glycerol dihexadecanoyl <=> UDP + Monoglucosyl-1,2 dipalmitoylglycerol | cytosol | - | - | -
rxn10271_c: palmitoyl-UDP-glucosyltransferase (diglucosyl) | Monoglucosyl-1,2 dipalmitoylglycerol + UDP-glucose <=> Diglucosyl-1,2 dipalmitoylglycerol + UDP | cytosol | - | - | -
rxn10281_c: myristoyl-UDP-glucosyltransferase (monoglucosyl) | 1,2-Diacyl-sn-glycerol ditetradecanoyl + UDP-glucose <=> Monoglucosyl-1,2 dimyristoylglycerol + UDP | cytosol | - | - | -
rxn10272_c: myristoyl-UDP-glucosyltransferase (diglucosyl) | UDP-glucose + Monoglucosyl-1,2 dimyristoylglycerol <=> Diglucosyl-1,2 dimyristoylglycerol + UDP | cytosol | - | - | -
dna_rxn: DNA replication | dATP + 0.5 dCTP + TTP + 0.5 dGTP + 4 ATP + H2O => DNA replication + 4 ADP + 4 Phosphate + PPi | cytosol | - | - | -
rxn38868_c: Deoxycytidine kinase | ATP + Deoxycytidine => H+ + dCMP + dGDP | cytosol | 2.7.1.74 | - | -
rxn09614_c: mevalonate kinase (utp) | UTP + Mevalonic acid <=> UDP + H+ + 5-phosphomevalonate | cytosol | - | - | -
rxn34053_c: Methenyltetrahydrofolate cyclohydrolase | H2O + 5-Methyltetrahydrofolate => 4 H+ + 10-Formyltetrahydrofolate | cytosol | 3.5.4.9 | - | -
rxn18910_c: Sodium Pump | H2O [extracellular] + ATP [cytosol] + 2 K+ [extracellular] + 3 Na+ [extracellular] <=> ADP [cytosol] + Phosphate [cytosol] + H+ [cytosol] + 2 K+ [cytosol] + 3 Na+ [cytosol] | several | 3.6.3.9, 7.2.2.l | - | -
rxn18920_c: 4-Aminobenzoate Hydroxylase | O2 + 2 H+ + ABEE + NADH-P-OR-NOP <=> H2O + CO2 + p-Aminophenol + NAD(P)+ | cytosol | 1.14.13.27 | - | -
rxn20769_c: Nitric Oxide,Nad(P)H:Oxygen Oxidoreductase | 2 NO + 2 O2 + NADH-P-OR-NOP <=> H+ + 2 Nitrate + NAD(P)+ | cytosol | 1.14.12.17 | - | -
rxn14173_c: Nitrite:(acceptor) oxidoreductase | Nitrite + 2 Cytochrome c3+ + H2O <=> 2 Cytochrome c2+ + Nitrate + 3 H+ | cytosol | 1.7.99.4 | lrf:LAR_0939 or lrf:LAR_0936 or mtu:Rv1736c or lrf:LAR_0938 | -
rxn31385_c: Ferrocytochrome C Oxygen Oxidoreductase | 3 O2 + 12 H+ + 4 Cytochrome c2+ <=> 6 H2O + 4 Cytochrome c3+ | cytosol | - | - | -
rxn14246_c: L-homocysteine hydrogen-sulfide-lyase | Homocysteine <=> 2-Aminobut-2-enoate + H+ + H2S | cytosol | 4.4.1.2 | - | -
rxn06418_c: Hydrogen selenide:NADP+ oxidoreductase | 3 H2O + 3 NADPH + Selenide <=> 3 NADP + 10 H+ + Selenite | cytosol | 1.8.1.2 | - | -
rxn40643_c | 4 O2 + 2 L-Arginine + 4 H+ + 3 Reduced-flavodoxins <=> 4 H2O + 2 Citrulline + 2 NO + 3 Oxidized-flavodoxins | cytosol | 1.14.14.47 | - | -
rxn34705_c: Acetyl-Coa Carboxylase (Biotin-Dependent) | Carboxybiotin-carboxyl-carrier protein + Acetyl-CoA <=> Holo-[carboxylase] + Malonyl-CoA | cytosol | 6.4.1.2 | lre:Lreu_0982 or lrf:LAR_0919 | -
rxn10029_c: B-Ketoacyl Synthetase (Octadecanoate) | 16 NADPH + Acetyl-CoA + 23 H+ + 8 Malonyl-CoA => ocdca + 7 H2O + 16 NADP + 9 CoA + 8 CO2 | cytosol | - | - | -
rxn34708_c: biotin carboxylase | ATP + H2CO3 + Holo-[carboxylase] <=> ADP + Phosphate + H+ + Carboxybiotin-carboxyl-carrier protein | cytosol | 6.3.4.14 | lre:Lreu_0984 | -
rxn15875_c: acetyl-CoA:phosphinothricin N-acetyltransferase | L-2-Amino-4-(hydroxymethylphosphinyl)butanoate + Acetyl-CoA <=> N-Acetylphinothricin + CoA + H+ | cytosol | 2.3.1.183 | gho:AL542_16205 or mmw:Mmwyl1_0493 | -
rxn12772_c: 1,2-Dihydroxy-1,2-dihydrophenylacetyl-CoA Hydratase/Isomerase/Ketothiolase complex | 1,2-Dihydroxy-1,2-dihydrophenylacetyl-CoA + 2 H2O + CoA <=> Acetyl-CoA + H+ + (3S)-3-Hydroxyadipyl-CoA + H2 | cytosol | - | - | -
cofactor_rxn: Cofactor Pool | 0.005 Mn2+ + 0.005 K+ + 0.005 BIOT + 0.005 PAN + 0.005 Pyridoxol + 0.005 Folate + 0.005 Nicotinamide + 0.005 ABEE + 0.005 Riboflavin + 0.005 Thiamin + 0.005 Co2+ + 0.005 Mg + 0.005 Na+ + 0.005 Ca2+ + 0.005 Fe2+ + 0.005 Cl- + 0.005 Acetyl-CoA + 0.0005 CoA + 0.0005 FAD + 0.005 NAD + 0.005 NADH + 0.005 NADP + 0.005 NADPH + 0.005 ATP + 0.005 ADP + 0.5 Phosphate + 0.005 PPi + 0.005 GTP + 0.005 GDP => Cofactor Pool | cytosol | - | - | -
rxn10104_c: Fatty acid oxidation (n-C16:0) | 7 NADH + PPi + AMP + 8 Acetyl-CoA + 8 H+ + 7 FADH2 => 7 H2O + ATP + 7 NAD + 8 CoA + 7 FAD + Palmitate | cytosol | - | - | -
rxn12776_c: Phenylacetyl-CoA oxygenase/reductase | O2 + Phenylacetyl-CoA + H2 <=> 1,2-Dihydroxy-1,2-dihydrophenylacetyl-CoA | cytosol | - | - | -
rxn10580_c: nitrogenase | 32 H2O + 32 ATP + N2 + 8 ferredoxin (reduced) 2[4Fe-4S] <=> 32 ADP + 32 Phosphate + 2 NH3 + 22 H+ + H2 + 8 ferredoxin (oxidized) 2[4Fe-4S] | cytosol | - | - | -
rxn10562_c: indolepyruvate ferredoxin oxidoreductase (phenylpyvurate) | 2 ferredoxin (oxidized) 2[4Fe-4S] + CoA + Phenylpyruvate <=> 2 ferredoxin (reduced) 2[4Fe-4S] + CO2 + H+ + Phenylacetyl-CoA | cytosol | - | - | -
rxn08224_c: cardiolipin hydrolase (periplasm, n-C18:0) | cardiolipin tetraoctadecanoyl + H2O <=> 1,2-dioctadecanoyl-sn-glycerol 3-phosphate + Phosphatidylglycerol dioctadecanoyl | cytosol | - | - | -
rxn08231_c: cardiolipin synthase (periplasmic, n-C18:0) | 2 Phosphatidylglycerol dioctadecanoyl <=> Glycerol + cardiolipin tetraoctadecanoyl | cytosol | - | - | -